One subsystem of Path2Models BMID000000140368, a genome-scale metabolic model of Chlamydia trachomatis serovar B (strain TZ1A828/OT): 13 reactions and 20 genes.
The model assigns no subsystems; reactions are grouped by the KEGG pathway of their KEGG reaction, so a group may be only a fragment of its pathway. Arrows are two-way because the pipeline did not curate directions.

1. protoheme ferro-lyase (protoporphyrin-forming), EC 4.99.1.1
   2 H(+) + heme b ⇌ Fe(2+) + Protoporphyrin  (intracellular)
   Genes: CTB_4871 or MetaCyc_GJU4_515_MONOMER

2. protoporphyrinogen-IX:oxygen oxidoreductase, EC 1.3.3.4
   3 hydrogen peroxide + Protoporphyrin ⇌ protoporphyrinogen(2-) + 3 dioxygen  (intracellular)
   Genes: CTB_7501 or MetaCyc_GJU4_790_MONOMER

3. Coproporphyrinogen:oxygen oxidoreductase(decarboxylating), EC 1.3.3.3
   2 H(+) + dioxygen + coproporphyrinogen III(4-) ⇌ 2 CO(2) + 2 H2O + protoporphyrinogen(2-)  (intracellular)
   Genes: CTB_0511 or CTB_7511 or MetaCyc_GJU4_791_MONOMER

4. coproporphyrinogen-III:S-adenosyl-L-methionine oxidoreductase(decarboxylating), EC 1.3.99.22
   2 CO(2) + 2 5'-deoxyadenosine + protoporphyrinogen(2-) + 2 L-methionine zwitterion ⇌ 2 S-adenosyl-L-methionine + coproporphyrinogen III(4-)  (intracellular)
   Genes: CTB_0511 or CTB_7511 or MetaCyc_GJU4_55_MONOMER

5. Uroporphyrinogen-III carboxy-lyase, EC 4.1.1.37
   4 H(+) + uroporphyrinogen III(8-) ⇌ 4 CO(2) + coproporphyrinogen III(4-)  (intracellular)
   Genes: CTB_7521 or MetaCyc_GJU4_792_MONOMER

6. Uroporphyrinogen I carboxy-lyase, EC 4.1.1.37
   4 H(+) + uroporphyrinogen I ⇌ 4 CO(2) + coproporphyrinogen I  (intracellular)
   Genes: CTB_7521 or MetaCyc_GJU4_792_MONOMER

7. protoporphyrinogen IX:menaquinone oxidoreductase, EC 1.3.5.3
   Protoporphyrin + 3 Menaquinol ⇌ protoporphyrinogen(2-) + 3 Menaquinone  (intracellular)
   Genes: CTB_7501

8. Hydroxymethylbilane hydro-lyase(cyclizing), EC 4.2.1.75
   H2O + uroporphyrinogen III(8-) ⇌ preuroporphyrinogen(8-)  (intracellular)
   Genes: CTB_4341

9. porphobilinogen:(4-[2-carboxyethyl]-3-[carboxymethyl]pyrrol-2-yl)methyltransferase (hydrolysing), EC 2.5.1.61, 4.2.1.24, 4.3.1.8
   H2O + 4 porphobilinogen(1-) ⇌ 4 NH4(+) + preuroporphyrinogen(8-)  (intracellular)
   Genes: CTB_2941

10. 5-aminolevulinate hydro-lyase (adding 5-aminolevulinate and cyclizing; porphobilinogen-forming), EC 4.2.1.24
   H(+) + 2 H2O + porphobilinogen(1-) ⇌ 2 5-aminolevulinate  (intracellular)
   Genes: CTB_6371 or MetaCyc_GJU4_667_MONOMER

11. (S)-4-Amino-5-oxopentanoate 4,5-aminomutase, EC 5.4.3.8
   5-aminolevulinate ⇌ (S)-4-amino-5-oxopentanoic acid zwitterion  (intracellular)
   Genes: CTB_2041 or MetaCyc_GJU4_221_MONOMER

12. L-glutamate-semialdehyde: NADP+ oxidoreductase(L-glutamyl-tRNA(Glu)-forming), EC 1.2.1.70
   H(+) + NADPH + L-glutamyl-tRNA(Glu) ⇌ (S)-4-amino-5-oxopentanoic acid zwitterion + NADP(+) + tRNA(Glu)  (intracellular)
   Genes: CTB_6671 or MetaCyc_GJU4_699_MONOMER

13. L-glutamate:tRNA(Glu) ligase (AMP-forming), EC 6.1.1.17, 6.1.1.24
   ATP + L-glutamate + tRNA(Glu) ⇌ diphosphate(3-) + AMP + L-glutamyl-tRNA(Glu)  (intracellular)
   Genes: CTB_4471 or MetaCyc_GJU4_472_MONOMER

Genes: CTB_0511, CTB_7511, MetaCyc_GJU4_55_MONOMER, CTB_4871, MetaCyc_GJU4_515_MONOMER, CTB_7501, MetaCyc_GJU4_790_MONOMER, CTB_7521, MetaCyc_GJU4_792_MONOMER, CTB_4341, CTB_2941, CTB_6371, MetaCyc_GJU4_667_MONOMER, CTB_2041, MetaCyc_GJU4_221_MONOMER, CTB_6671, MetaCyc_GJU4_699_MONOMER, CTB_4471, MetaCyc_GJU4_472_MONOMER, MetaCyc_GJU4_791_MONOMER

Subsystem: Porphyrin and chlorophyll metabolism